KBase model GCF_000828475.1: Valine, leucine and isoleucine biosynthesis
Organism: Methyloceanibacter caenitepidi
9 reactions and 7 genes.
The model file names no subsystems; reactions are grouped by the subsystem or pathway that their identifiers have in BiGG, VMH, KEGG or MetaCyc, so a group may be only a fragment of its pathway.

1. (S)-2-Aceto-2-hydroxybutanoate:NADP+ oxidoreductase (isomerizing) (rxn03436_c0), EC 1.1.1.86, 5.4.99.3
   2-Aceto-2-hydroxybutanoate <=> (R)-3-Hydroxy-3-methyl-2-oxopentanoate  (cytosol)
   Genes: GL4_RS07785

2. (R)-2,3-Dihydroxy-3-methylpentanoate:NADP+ oxidoreductase (isomerizing) (rxn03435_c0), EC 1.1.1.86
   NADP + 2,3-Dihydroxy-3-methylvalerate <=> NADPH + H+ + (R)-3-Hydroxy-3-methyl-2-oxopentanoate  (cytosol)
   Genes: GL4_RS07785

3. L-Valine:pyruvate aminotransferase (rxn00904_c0), EC 2.6.1.66
   Pyruvate + L-Valine <=> L-Alanine + 3-Methyl-2-oxobutanoate  (cytosol)
   Genes: GL4_RS08415

4. acetyl-CoA:3-methyl-2-oxobutanoate C-acetyltransferase (thioester-hydrolysing, carboxymethyl-forming) (rxn00902_c0), EC 2.3.3.13, 4.1.3.12
   H2O + Acetyl-CoA + 3-Methyl-2-oxobutanoate => CoA + H+ + 2-Isopropylmalate  (cytosol)
   Genes: GL4_RS07815

5. 2-Isopropylmalate hydro-lyase (rxn02789_c0), EC 4.2.1.33
   2-Isopropylmalate <=> H2O + 2-Isopropylmaleate  (cytosol)
   Genes: GL4_RS00415 or GL4_RS00385 or (GL4_RS00385 and GL4_RS00415)

6. 3-Isopropylmalate hydro-lyase (rxn02811_c0), EC 4.2.1.33
   3-Isopropylmalate <=> H2O + 2-Isopropylmaleate  (cytosol)
   Genes: GL4_RS00415 or GL4_RS00385 or (GL4_RS00385 and GL4_RS00415)

7. 3-Isopropylmalate:NAD+ oxidoreductase (rxn03062_c0), EC 1.1.1.85
   NAD + 3-Isopropylmalate <=> NADH + H+ + 2-isopropyl-3-oxosuccinate  (cytosol)
   Genes: GL4_RS00425

8. (R)-2,3-Dihydroxy-3-methylpentanoate hydro-lyase (rxn03437_c0), EC 4.2.1.9
   2,3-Dihydroxy-3-methylvalerate => H2O + 3MOP  (cytosol)
   Genes: GL4_RS08785

9. (R)-2,3-Dihydroxy-3-methylbutanoate:NADP+ oxidoreductase (isomerizing) (rxn03068_c0), EC 1.1.1.86
   NADP + 2,3-Dihydroxy-isovalerate <=> NADPH + H+ + 2-Oxo-3-hydroxyisovalerate  (cytosol)
   Genes: GL4_RS07785